Halomonas_M9 (EnuhBlaise/Halomonas-elongata-Genome-Scale-Model): Valine, leucine and isoleucine degradation
Organism: an organism or community that the file does not name
7 reactions and 5 genes.
The model file names no subsystems; reactions are grouped by the subsystem or pathway that their identifiers have in BiGG, VMH, KEGG or MetaCyc, so a group may be only a fragment of its pathway.

- H2O + 2-Methylprop-2-enoyl-CoA → (S)-3-Hydroxyisobutyryl-CoA in the cytosol. 3-hydroxyacyl-CoA dehydratase (3-hydroxyisobutyryl-CoA) (mitochondria) (EC 4.2.1.17), no gene assigned.
- H2O + Trans-2-Methylbut-2-enoyl-CoA ⇌ (S)-3-Hydroxy-2-methylbutyryl-CoA in the cytosol. 2 Methylprop 2 enoyl CoA  2 Methylbut 2 enoyl CoA (EC 4.2.1.17), encoded by fig_6666666_879901_peg_3259.
- NAD+ + (S)-3-Hydroxy-2-methylbutyryl-CoA ⇌ H+ + NADH + 2-Methyl-3-acetoacetyl-CoA in the cytosol. 3 hydroxyacyl CoA dehydrogenase  2 Methylacetoacetyl CoA (EC 1.1.1.35), no gene assigned.
- CoA + 2-Methyl-3-acetoacetyl-CoA → Acetyl-CoA + Propanoyl-CoA in the cytosol. 2-Methylacetyl-CoA thiolase (EC 2.3.1.9), encoded by fig_6666666_879901_peg_3162.
- 4-Methyl-2-oxopentanoate + CoA + NAD+ → CO2 + NADH + Isovaleryl-CoA in the cytosol. 2-oxoisovalerate dehydrogenase (acylating; 4-methyl-2-oxopentaoate) (EC 1.2.1.25), encoded by fig_6666666_879901_peg_1917 or fig_6666666_879901_peg_3899 or (fig_6666666_879901_peg_3573 and fig_6666666_879901_peg_3899).
- 3-Methyl-2-oxobutanoate + CoA + NAD+ → CO2 + NADH + Isobutyryl-CoA in the cytosol. 2-oxoisovalerate dehydrogenase (acylating; 3-methyl-2-oxobutanoate) (EC 1.2.1.25), encoded by fig_6666666_879901_peg_1917 or fig_6666666_879901_peg_3899 or (fig_6666666_879901_peg_3573 and fig_6666666_879901_peg_3899).
- (S)-3-Methyl-2-oxopentanoate + CoA + NAD+ → CO2 + NADH + 2-Methylbutanoyl-CoA in the cytosol. 2-oxoisovalerate dehydrogenase (acylating; 3-methyl-2-oxopentanoate) (EC 1.2.1.25), encoded by fig_6666666_879901_peg_1917 or fig_6666666_879901_peg_3899 or (fig_6666666_879901_peg_3573 and fig_6666666_879901_peg_3899).